AGORA2 Parabacteroides distasonis ATCC 8503: Vitamin B12 metabolism
Organism: Parabacteroides distasonis ATCC 8503
26 reactions and 21 genes.
Reactions are grouped by the subsystem they have in other AGORA2 strains.

reaction | equation | compartment | EC | gene rule | PMID
CBIAT: Cobinamide adenyltransferase | ATP + Cobinamide + proton <-> Adenosyl cobinamide + triphosphate(5-) | cytoplasm | 2.5.1.17 | 435591.18.peg.3382 or 435591.18.peg.1263 | -
ADOCBIK: Adenosyl cobinamide kinase | Adenosyl cobinamide + ATP -> Adenosyl cobinamide phosphate + ADP + proton | cytoplasm | 2.7.1.156 | 435591.18.peg.4032 | -
ACBIPGT: Adenosyl cobinamide phosphate guanyltransferase | Adenosyl cobinamide phosphate + GTP + proton -> Adenosine-GDP-cobinamide + Diphosphate | cytoplasm | 2.7.1.156 | 435591.13.3901_35.peg | -
ADOCBLS: Adenosylcobalamin 5-phosphate synthase | Adenosine-GDP-cobinamide + N1-(alpha-D-ribosyl)-5,6-dimethylbenzimidazole -> Adenosylcobalamin + GMP + proton | cytoplasm | 3.1.3.73 | 435591.13.3899_37.peg | -
CBLAT: cob(I)alamin adenosyltransferase | ATP + Cob(I)alamin + proton <-> Adenosylcobalamin + triphosphate(5-) | cytoplasm | 2.5.1.17 | 435591.18.peg.3382 or 435591.18.peg.1263 | -
ADOCBIK2: Adenosyl cobinamide kinase (GTP) | Adenosyl cobinamide + GTP -> Adenosyl cobinamide phosphate + GDP + proton | cytoplasm | 2.7.1.156 | 435591.18.peg.4032 | -
CPC3MT: precorrin-3B C17-methyltransferase | S-Adenosyl-L-methionine + cobalt-precorrin 3 -> S-Adenosyl-L-homocysteine + cobalt-precorrin 4 | cytoplasm | 2.1.1.131 | 435591.13.1054_9.peg or 435591.13.1056_9_24.peg | -
CPC5MT: precorrin-5 C1-methyltransferase | S-Adenosyl-L-methionine + cobalt-precorrin 5 + Water -> Acetaldehyde + S-Adenosyl-L-homocysteine + cobalt-precorrin 6 + proton | cytoplasm | 2.1.1.- | 435591.18.peg.1097 | -
CPC6R: precorrin-6A reductase | cobalt-precorrin 6 + proton + Nicotinamide adenine dinucleotide phosphate - reduced -> cobalt-dihydro-precorrin 6 + Nicotinamide adenine dinucleotide phosphate | cytoplasm | 1.3.1.54 | 435591.13.1053_15_13.peg | -
CPC6MT: precorrin-6Y C5,15-methyltransferase (decarboxylating) | 2 S-Adenosyl-L-methionine + cobalt-dihydro-precorrin 6 -> 2 S-Adenosyl-L-homocysteine + Carbon dioxide + cobalt-precorrin 8 + proton | cytoplasm | 2.1.1.132 | 435591.13.1055_21_17.peg | -
CPC8MM: precorrin-8X methylmutase | cobalt-precorrin 8 <-> Cobyrinate | cytoplasm | 5.4.1.2 | 435591.13.1056_9_24.peg | -
CYRDAS: Cob(II)yrinate a,c-diamide synthase (glutamine-hydrolysing) | 2 ATP + Cobyrinate + 2 L-glutamine + Water -> 2 ADP + Cob(II)yrinate a,c diamide + 2 L-glutamate + proton + Diphosphate | cytoplasm | 6.3.1.- | 435591.13.794_27.peg | -
CYRDAR: cob(II)yrinic acid a,c-diamide reductase | 2 Cob(II)yrinate a,c diamide + Nicotinamide adenine dinucleotide - reduced -> 2 Cob(I)yrinate a,c diamide + proton + Nicotinamide adenine dinucleotide | cytoplasm | 1.16.8.1 | 435591.18.peg.765 | -
CYRDAAT: cob(I)yrinic acid a,c-diamide adenosyltransferase | ATP + Cob(I)yrinate a,c diamide + proton -> Adenosyl cobyrinate diamide + triphosphate(5-) | cytoplasm | 2.5.1.17 | 435591.13.1219_31.peg or 435591.13.3287_31.peg | -
CPC5MT2: Precorrin-5 C1-methyltransferase, step 2 | S-Adenosyl-L-methionine + Cobalt-precorrin-5b -> S-Adenosyl-L-homocysteine + cobalt-precorrin 6 | cytoplasm | - | 435591.13.1053_15_13.peg | -
PC17M: precorrin-3B C17-methyltransferase | S-Adenosyl-L-methionine + Precorrin 3B -> S-Adenosyl-L-homocysteine + 3 proton + Precorrin 4 | cytoplasm | 2.1.1.131 | 435591.13.1054_9.peg or 435591.13.1056_9_24.peg | -
PC11M: precorrin-4 C11-methyltransferase | S-Adenosyl-L-methionine + Precorrin 4 -> S-Adenosyl-L-homocysteine + proton + Precorrin 5 | cytoplasm | 2.1.1.133 | 435591.13.1054_9.peg | -
PC20M: precorrin-2 C20-methyltransferase | S-Adenosyl-L-methionine + dihydrosirohydrochlorin -> S-Adenosyl-L-homocysteine + proton + Precorrin 3 A | cytoplasm | 2.1.1.130 | 435591.13.1001.peg | -
PC6AR: precorrin-6A reductase | proton + Nicotinamide adenine dinucleotide phosphate - reduced + Precorrin 6A -> Nicotinamide adenine dinucleotide phosphate + Precorrin 6B | cytoplasm | 1.3.1.54 | 435591.13.1053_15_13.peg | -
PC6YM: precorrin-6Y C5,15-methyltransferase (decarboxylating) | 2 S-Adenosyl-L-methionine + Precorrin 6B -> 2 S-Adenosyl-L-homocysteine + Carbon dioxide + 2 proton + Precorrin 8 | cytoplasm | 2.1.1.132 | 435591.13.1055_21_17.peg | -
PC8XM: precorrin-8X methylmutase | proton + Precorrin 8 -> Hydrogenobyrinate | cytoplasm | 5.4.1.2 | 435591.13.1056_9_24.peg | -
R05224: Hydrogenobyrinate  <=> Hydrogenobyrinate a,c diamide | 2 ATP + 2 L-glutamine + Water + Hydrogenobyrinate -> 2 ADP + 2 L-glutamate + proton + Hydrogenobyrinate a,c diamide + Diphosphate | cytoplasm | 6.3.5.9, 6.3.5.11 | 435591.13.794_27.peg | -
RZ5PP: alpha-ribazole 5-phosphate phosphatase | N1-(5-Phospho-alpha-D-ribosyl)-5,6-dimethylbenzimidazole + Water -> hydrogenphosphate + N1-(alpha-D-ribosyl)-5,6-dimethylbenzimidazole | cytoplasm | 3.1.3.- | 435591.18.peg.4029 | -
SHCHCC2: sirohydrochlorin cobaltochelatase, irreversible | Co2+ + sirohydrochlorin -> cobalt-precorrin 2 + proton | cytoplasm | 4.99.1.3 | 435591.13.1059_3.peg or 435591.13.3371_3.peg or 435591.13.3372_4.peg | -
THRPD: threonine-phosphate decarboxylase | proton + L-Threonine O-3-phosphate -> D-1-Aminopropan-2-ol O-phosphate + Carbon dioxide | cytoplasm | 4.1.1.81 | 435591.13.2320.peg | -
ADCPS2: adenosylcobinamide-phosphate synthase | adenosyl-cobyric acid + D-1-Aminopropan-2-ol O-phosphate + ATP -> Adenosyl cobinamide phosphate + ADP + proton + hydrogenphosphate | cytoplasm | 6.3.1.10 | 435591.13.3903_33.peg | -

Genes: 435591.13.3901_35.peg, 435591.13.3903_33.peg, 435591.18.peg.4032, 435591.13.3899_37.peg, 435591.18.peg.3382, 435591.18.peg.1263, 435591.13.1054_9.peg, 435591.13.1056_9_24.peg, 435591.18.peg.1097, 435591.13.1053_15_13.peg, 435591.13.1055_21_17.peg, 435591.13.1219_31.peg, 435591.13.3287_31.peg, 435591.18.peg.765, 435591.13.794_27.peg, 435591.13.1001.peg, 435591.18.peg.4029, 435591.13.1059_3.peg, 435591.13.3371_3.peg, 435591.13.3372_4.peg, 435591.13.2320.peg